One subsystem of AGORA2 Streptococcus agalactiae GB00900, a genome-scale metabolic model of Streptococcus agalactiae GB00900, version 2.01: 19 reactions and 12 genes.

- Water + Sucrose 6-phosphate → D-Fructose + D-Glucose 6-phosphate in the cytosol. beta-fructofuranosidase (EC 3.2.1.26), no gene assigned.
- ADP alpha-D-glucoside(2-) → ADP + Glycogen + proton in the cytosol. glycogen synthase (ADPGlc) (EC 2.4.1.21), encoded by SAG0352_RS0103520.
- Glycogen + hydrogenphosphate → D-Glucose 1-phosphate in the cytosol. glycogen phosphorylase, encoded by SAG0352_RS0102925 or glgP [WP_000197731.1].
- 3-Phospho-D-glyceroyl phosphate + D-Glucose 1-phosphate → 3-Phospho-D-glycerate + Alpha-D-Glucose 1,6-bisphosphate in the cytosol. 3 phospho D glyceroyl phosphate alpha D glucose 1 phosphate 6 phosphotransferase, encoded by SAG0352_RS0103150.
- 2 D-Glucose 1-phosphate + proton → Alpha-D-Glucose 1,6-bisphosphate + D-glucose in the cytosol. D Glucose 1 phosphate D glucose 1 phosphate 6 phosphotransferase irreversible, encoded by WP_001062640.1.
- 2 Sucrose ⇌ 1F-beta-D-Fructosylsucrose + D-glucose in the cytosol. Sucrose:sucrose 1F-beta-D-fructosyltransferase, encoded by SAG0352_RS0104780 or QOR44_RS01680 [WP_000276183.1].
- maltopentaose + hydrogenphosphate ⇌ D-Glucose 1-phosphate + Maltotetraose in the cytosol. Maltodextrin phosphorylase (maltopentaose) (EC 2.4.1.1), encoded by SAG0352_RS0102925 or glgP [WP_000197731.1].
- Maltohexaose + hydrogenphosphate ⇌ D-Glucose 1-phosphate + maltopentaose in the cytosol. Maltodextrin phosphorylase (maltohexaose) (EC 2.4.1.1), encoded by SAG0352_RS0102925 or glgP [WP_000197731.1].
- maltoheptaose + hydrogenphosphate ⇌ D-Glucose 1-phosphate + Maltohexaose in the cytosol. Maltodextrin phosphorylase (maltoheptaose) (EC 2.4.1.1), encoded by glgP [WP_000197731.1] or SAG0352_RS0102925.
- Maltose + Maltohexaose → D-glucose + maltoheptaose in the cytosol. Amylomaltase (maltohexaose) (EC 2.4.1.25), encoded by SAG0352_RS0102930.
- Maltose + maltopentaose → D-glucose + Maltohexaose in the cytosol. Amylomaltase (maltopentaose) (EC 2.4.1.25), encoded by SAG0352_RS0102930.
- Maltose + Maltotetraose → D-glucose + maltopentaose in the cytosol. Amylomaltase (maltotetraose) (EC 2.4.1.25), encoded by SAG0352_RS0102930.
- Water + Maltose 6-phosphate → D-Glucose 6-phosphate + D-glucose in the cytosol. maltose-6-phosphate hydrolase (EC 3.2.1.122), no gene assigned.
- Water + maltotriose → D-glucose + Maltose in the cytosol. Maltodextrin Glucosidase (Maltotriose) (EC 3.2.1.20), no gene assigned.
- Maltose + maltotriose → D-glucose + Maltotetraose in the cytosol. Amylomaltase (maltotriose) (EC 2.4.1.25), encoded by SAG0352_RS0102930.
- Acetyl-CoA + Maltose ⇌ Acetyl-maltose + Coenzyme A in the cytosol. maltose O-acetyltransferase (EC 2.3.1.79), encoded by SAG0352_RS0103770.
- 399 Water + pullulan (n=1200 repeat units, alpha-1,4 and alph-1,6 bounds) → 400 maltotriose in the extracellular space. pullulane hydrolysis by alpha-1,6 pullulanase and alpha-amylase (EC 3.2.1.41), no gene assigned.
- Water + alpha,alpha-Trehalose 6-phosphate → D-Glucose 6-phosphate + D-glucose in the cytosol. trehalose-6-phosphate hydrolase (EC 3.2.1.93), encoded by SAG0352_RS0101650.
- Water + Trehalose → 2 D-glucose in the cytosol. Alpha, Alpha-Trehalase (EC 3.2.1.28), encoded by SAG0352_RS0100820 or WP_000966715.1.

Subsystem: Starch and sucrose metabolism